Pseudomonas putida KT2440 (brsynth/rptools): metacyc:chorismate biosynthesis from 3-dehydroquinate
Organism: Pseudomonas putida KT2440
5 reactions and 8 genes.

1. RA273BC1A, EC 4.2.1.10
   H2O + 3-dehydroshikimate <=> 3-dehydroquinate  (cytoplasm)
   Genes: AROQ1_PSEPK or AROQ2_PSEPK or Q88IJ6_PSEPK

2. RC9D3A194, EC 1.1.1.25, 1.1.1.282
   H(+) + NADPH + 3-dehydroshikimate <=> NADP(+) + shikimate  (cytoplasm)
   Genes: Q88IJ7_PSEPK or Q88RQ5_PSEPK

3. R4346518, EC 2.7.1.71
   ATP + shikimate => H(+) + 3-phosphoshikimate + ADP  (cytoplasm)
   Genes: AROK_PSEPK

4. R5F01904, EC 2.5.1.19
   3-phosphoshikimate + phosphoenolpyruvate <=> 5-O-(1-carboxyvinyl)-3-phosphoshikimate + phosphate  (cytoplasm)
   Genes: Q88M05_PSEPK

5. RAB311DE2, EC 4.2.3.5
   5-O-(1-carboxyvinyl)-3-phosphoshikimate => chorismate + phosphate  (cytoplasm)
   Genes: AROC_PSEPK